Cofactor and Prosthetic Group Metabolism in an organism or community that the file does not name
Subsystem of 778 (emmaatlls/git_repository_emma), a genome-scale metabolic model of an organism or community that the file does not name. It holds 8 reactions and 9 genes.
The model file names no subsystems; reactions are grouped by the subsystem or pathway that their identifiers have in BiGG, VMH, KEGG or MetaCyc, so a group may be only a fragment of its pathway.

1. CoA:apo-[acyl-carrier-protein] pantetheinephosphotransferase, cytosol (ACPS1_1), EC 2.7.8.7
   Apoprotein + CoA => Acyl carrier protein + Adenosine 3',5'-bisphosphate  (cytosol)
   Genes: CMBLPF_01403
   MetaNetX MNXR95403

2. Alkaline phosphatase (Dihydroneopterin) (AKP1_2)
   2-Amino-4-hydroxy-6-(erythro-1,2,3-trihydroxypropyl)dihydropteridine triphosphate + 3 H2O => Dihydroneopterin + 2 H+ + 3 Phosphate  (cytosol)
   Genes: CMBLPF_04185

3. Hydroxyethylthiazole kinase (HETZK_1)
   4-Methyl-5-(2-hydroxyethyl)-thiazole + ATP => 4-Methyl-5-(2-phosphoethyl)-thiazole + ADP + H+  (cytosol)

4. Pantothenate synthase (PANTS_1)
   Beta-Alanine + ATP + (R)-Pantoate => AMP + (R)-Pantothenate + Diphosphate + H+  (cytosol)
   Genes: CMBLPF_02653

5. Hydrogen peroxide reductase (thioredoxin) (THIORDXi), EC 1.11.1.15, 1.11.1.16
   Hydrogen peroxide + Reduced thioredoxin => 2 H2O + Oxidized thioredoxin  (cytosol)
   Genes: CMBLPF_02247 or CMBLPF_04248 or (CMBLPF_02247 and CMBLPF_03956) or (CMBLPF_02247 and CMBLPF_04248)
   MetaNetX MNXR104815

6. Glycine-cleavage complex (GCCa_1)
   GcvH N6-(lipoyl)lysine + Glycine + H+ => CO2 + S-Aminomethyldihydrolipoylprotein (gcvH)  (cytosol)
   Genes: CMBLPF_02231

7. Glycine cleavage complex (GCCb_1)
   S-Aminomethyldihydrolipoylprotein (gcvH) + 5,6,7,8-Tetrahydrofolate => Dihydrolipolprotein (gcvH) + 5,10-Methylenetetrahydrofolate + Ammonium  (cytosol)
   Genes: CMBLPF_02231 and CMBLPF_02789

8. Glycine-cleavage complex (GCCc_1)
   Dihydrolipolprotein (gcvH) + NAD+ <=> GcvH N6-(lipoyl)lysine + H+ + NADH  (cytosol)
   Genes: CMBLPF_00475 and CMBLPF_02231